# Inositol phosphate metabolism - Bacillus subtilis subsp. subtilis BAB-1
KEGG pathway bsy00562
Organism: Bacillus subtilis subsp. subtilis BAB-1 (Prokaryotes > Bacteria > Bacilli > Bacillus)
Derived from the reference map by orthology, which does not show that the pathway is active here.
Class: Metabolism > Carbohydrate metabolism

Reactions:
- 1D-myo-Inositol 3-phosphate => myo-Inositol. 1D-myo-Inositol 3-phosphate + H2O <=> myo-Inositol + Orthophosphate (R01187, EC 3.1.3.25). Catalysed by myo-inositol-1(or 4)-monophosphatase: I653_07540.
- Inositol 1-phosphate => myo-Inositol. Inositol 1-phosphate + H2O <=> myo-Inositol + Orthophosphate (R01185, EC 3.1.3.25). Catalysed by myo-inositol-1(or 4)-monophosphatase: I653_07540.
- myo-Inositol <=> 2,4,6/3,5-Pentahydroxycyclohexanone. myo-Inositol + NAD+ <=> 2,4,6/3,5-Pentahydroxycyclohexanone + NADH + H+ (R01183, EC 1.1.1.18). Catalysed by myo-inositol 2-dehydrogenase / D-chiro-inositol 1-dehydrogenase: I653_13220, I653_19510.
- 2,4,6/3,5-Pentahydroxycyclohexanone <=> 3D-3,5/4-Trihydroxycyclohexane-1,2-dione. 2,4,6/3,5-Pentahydroxycyclohexanone <=> 3D-3,5/4-Trihydroxycyclohexane-1,2-dione + H2O (R02782, EC 4.2.1.44). Catalysed by inosose dehydratase: I653_19520.
- 3D-3,5/4-Trihydroxycyclohexane-1,2-dione => 5-Deoxy-D-glucuronate. 3D-3,5/4-Trihydroxycyclohexane-1,2-dione + H2O <=> 5-Deoxy-D-glucuronate (R08603, EC 3.7.1.22). Catalysed by 3D-(3,5/4)-trihydroxycyclohexane-1,2-dione acylhydrolase (decyclizing): I653_19525.
- 5-Deoxy-D-glucuronate <=> 2-Deoxy-5-keto-D-gluconic acid (R08503, EC 5.3.1.30). Catalysed by 5-deoxy-glucuronate isomerase: I653_19535.
- 2-Deoxy-5-keto-D-gluconic acid => 2-Deoxy-5-keto-D-gluconic acid 6-phosphate. 2-Deoxy-5-keto-D-gluconic acid + ATP <=> 2-Deoxy-5-keto-D-gluconic acid 6-phosphate + ADP (R05661, EC 2.7.1.92). Catalysed by 5-dehydro-2-deoxygluconokinase: I653_19530.
- 2-Deoxy-5-keto-D-gluconic acid 6-phosphate => Glycerone phosphate + 3-Oxopropanoate. 2-Deoxy-5-keto-D-gluconic acid 6-phosphate <=> 3-Oxopropanoate + Glycerone phosphate (R05378, EC 4.1.2.29). Catalysed by 6-phospho-5-dehydro-2-deoxy-D-gluconate aldolase: I653_19495.
- 3-Oxopropanoate => Acetyl-CoA. 3-Oxopropanoate + CoA + NAD+ <=> Acetyl-CoA + CO2 + NADH + H+ (R00705, EC 1.2.1.18, 1.2.1.27). Catalysed by malonate-semialdehyde dehydrogenase (acetylating) / methylmalonate-semialdehyde dehydrogenase: I653_19540.
- 3-Oxopropanoate => Acetyl-CoA. 3-Oxopropanoate + CoA + NADP+ <=> Acetyl-CoA + CO2 + NADPH + H+ (R00706, EC 1.2.1.18). Catalysed by malonate-semialdehyde dehydrogenase (acetylating) / methylmalonate-semialdehyde dehydrogenase: I653_19540.
- Glycerone phosphate => D-Glyceraldehyde 3-phosphate. D-Glyceraldehyde 3-phosphate <=> Glycerone phosphate (R01015, EC 5.3.1.1). Catalysed by triosephosphate isomerase (TIM): tpiA (I653_16475).
- myo-Inositol 4-phosphate => myo-Inositol. myo-Inositol 4-phosphate + H2O <=> myo-Inositol + Orthophosphate (R01186, EC 3.1.3.25). Catalysed by myo-inositol-1(or 4)-monophosphatase: I653_07540.
- Phytic acid => D-myo-Inositol 1,2,4,5,6-pentakisphosphate. Phytic acid + H2O <=> D-myo-Inositol 1,2,4,5,6-pentakisphosphate + Orthophosphate (R03371, EC 3.1.3.8). Catalysed by 3-phytase: I653_10280.
- 1D-chiro-Inositol <=> 1-Keto-D-chiro-inositol. 1D-chiro-Inositol + NAD+ <=> 1-Keto-D-chiro-inositol + NADH + H+ (R09951, EC 1.1.1.369). Catalysed by myo-inositol 2-dehydrogenase / D-chiro-inositol 1-dehydrogenase: I653_13220, I653_19510.
- 1-Keto-D-chiro-inositol <=> 2,4,6/3,5-Pentahydroxycyclohexanone (R09952, EC 5.3.99.11). Catalysed by 2-keto-myo-inositol isomerase: I653_19500.
- scyllo-Inositol <=> 2,4,6/3,5-Pentahydroxycyclohexanone. scyllo-Inositol + NAD+ <=> 2,4,6/3,5-Pentahydroxycyclohexanone + NADH + H+ (R09953, EC 1.1.1.370). Catalysed by scyllo-inositol 2-dehydrogenase (NAD+): I653_05490.
- scyllo-Inositol <=> 2,4,6/3,5-Pentahydroxycyclohexanone. scyllo-Inositol + NADP+ <=> 2,4,6/3,5-Pentahydroxycyclohexanone + NADPH + H+ (R09954, EC 1.1.1.371, 1.1.1.-). Catalysed by scyllo-inositol 2-dehydrogenase (NADP+): I653_16240; scyllo-inositol 2-dehydrogenase (NADP+): I653_14970.
